One subsystem of Path2Models BMID000000141002, a genome-scale metabolic model of Mycoplasma hyorhinis (strain HUB-1): 1 reaction and 1 gene.
The model assigns no subsystems; reactions are grouped by the KEGG pathway of their KEGG reaction, so a group may be only a fragment of its pathway. Arrows are two-way because the pipeline did not curate directions.

1. sedoheptulose-7-phosphate:D-glyceraldehyde-3-phosphate glycolaldehydetransferase, EC 2.2.1.-, 2.2.1.1
   sedoheptulose 7-phosphate(2-) + 1-deoxy-1-imino-D-erythrose 4-phosphate <-> 3-amino-3-deoxy-D-fructose 6-phosphate + D-ribose 5-phosphate  (intracellular)
   Genes: MHR_0365

Subsystem: Biosynthesis of ansamycins